397_or_mb1_mdr_rdr_dp_mb2_lib_bz_fix (JorgeAEP/JorgeEspejel_MasterThesis): Lipopolysaccharide Biosynthesis / Recycling
Organism: an organism or community that the file does not name
11 reactions and 6 genes.
The model file names no subsystems; reactions are grouped by the subsystem or pathway that their identifiers have in BiGG, VMH, KEGG or MetaCyc, so a group may be only a fragment of its pathway.

- D-Arabinose 5-phosphate + H2O + Phosphoenolpyruvate → 3-Deoxy-D-manno-octulosonate 8-phosphate + Phosphate in the cytosol. 3-deoxy -D-manno-octulosonic -acid 8-phosphate synthase (EC 2.5.1.55), encoded by NHOLFE_00412 or NHOLFE_05789.
- H2O + 3-Deoxy-D-manno-octulosonate 8-phosphate → 3-Deoxy-D-manno-2-octulosonate + Phosphate in the cytosol. 3-deoxy-manno-octulosonate-8-phosphatase (EC 3.1.3.45), encoded by NHOLFE_06049.
- CTP + 3-Deoxy-D-manno-2-octulosonate → CMP-3-deoxy-D-manno-octulosonate + Diphosphate in the cytosol. 3-deoxy-manno-octulosonate cytidylyltransferase (EC 2.7.7.38), encoded by NHOLFE_05206.
- CMP-3-deoxy-D-manno-octulosonate + 2,3,2'3'-Tetrakis(beta-hydroxymyristoyl)-D-glucosaminyl-1,6-beta-D-glucosamine 1,4'-bisphosphate → CMP + H+ + KDO-lipid IV(A) in the cytosol. 3-deoxy-D-manno-octulosonic acid transferase (EC 2.4.99.12), no gene assigned.
- CMP-3-deoxy-D-manno-octulosonate + KDO-lipid IV(A) → CMP + H+ + KDO(2)-lipid IV(A) in the cytosol. 3-deoxy-D-manno-octulosonic acid transferase (EC 2.4.99.13), no gene assigned.
- (R)-3-Hydroxytetradecanoyl-[acyl-carrier protein] + UDP-N-acetyl-D-glucosamine ⇌ Acyl carrier protein + UDP-3-O-(3-hydroxytetradecanoyl)-N-acetylglucosamine in the cytosol. UDP-N-acetylglucosamine acyltransferase (EC 2.3.1.129), encoded by NHOLFE_05189.
- H2O + UDP-3-O-(3-hydroxytetradecanoyl)-N-acetylglucosamine → Acetate + UDP-3-O-(3-hydroxytetradecanoyl)-D-glucosamine in the cytosol. UDP-3-O-acetylglucosamine deacetylase (EC 3.5.1.108), no gene assigned.
- (R)-3-Hydroxytetradecanoyl-[acyl-carrier protein] + UDP-3-O-(3-hydroxytetradecanoyl)-D-glucosamine → Acyl carrier protein + H+ + UDP-2,3-bis(3-hydroxytetradecanoyl)glucosamine in the cytosol. UDP-3-O-(3-hydroxymyristoyl)glucosamine acyltransferase (EC 2.3.1.191), no gene assigned.
- 2,3-Bis(3-hydroxytetradecanoyl)-beta-D-glucosaminyl 1-phosphate + UDP-2,3-bis(3-hydroxytetradecanoyl)glucosamine → H+ + Lipid A Disaccharide + UDP in the cytosol. Lipid A disaccaride synthase (EC 2.4.1.182), no gene assigned.
- ATP + Lipid A Disaccharide → ADP + H+ + 2,3,2'3'-Tetrakis(beta-hydroxymyristoyl)-D-glucosaminyl-1,6-beta-D-glucosamine 1,4'-bisphosphate in the cytosol. Tetraacyldisaccharide 4'kinase (EC 2.7.1.130), no gene assigned.
- H2O + UDP-2,3-bis(3-hydroxytetradecanoyl)glucosamine → 2 H+ + 2,3-Bis(3-hydroxytetradecanoyl)-beta-D-glucosaminyl 1-phosphate + UMP in the cytosol. UDP-sugar hydrolase (EC 3.6.1.54), encoded by NHOLFE_05421.

Genes: NHOLFE_05206, NHOLFE_06049, NHOLFE_00412, NHOLFE_05789, NHOLFE_05189, NHOLFE_05421